Phenylpropanoid biosynthesis in Escherichia coli ATCC 700728
Subsystem of AGORA2 Escherichia coli ATCC 700728, a genome-scale metabolic model of Escherichia coli ATCC 700728, version 2.01. It holds 4 reactions and 2 genes.

reaction | equation | compartment | EC | gene rule | PMID
CALDHOR: Coniferyl aldehyde:NADP oxidoreductase | Coniferaldehyde + H2O + NADP+ <=> Ferulate + 2 H+ + NADPH | cytosol | - | WP_001299679.1 or BC33_RS15985 | -
CALDOR: Coniferyl aldehyde:NAD oxidoreductase | Coniferaldehyde + H2O + NAD+ <=> Ferulate + 2 H+ + NADH | cytosol | - | BC33_RS15985 or WP_001299679.1 | -
SALDOR: sinapoyl aldehyde:NADP oxidoreductase | H2O + NADP+ + Sinapaldehyde <=> 2 H+ + NADPH + Sinapate | cytosol | - | WP_001299679.1 or BC33_RS15985 | -
SPLALDOR: sinapoyl aldehyde:NAD oxidoreductase | H2O + NAD+ + Sinapaldehyde <=> 2 H+ + NADH + Sinapate | cytosol | - | WP_001299679.1 or BC33_RS15985 | -